GFM_MEintmetabat3163_SEED_model (celawson87/reverseEcology): genome-scale metabolic model of an organism or community that the file does not name
File MEintmetabat3163.xml in the GitHub repository celawson87/reverseEcology.

The model has 625 reactions, 777 metabolites and 450 genes. Metabolites by compartment: cytosol_0 693, extracellular_0 84.
The model file names no subsystems; reactions are grouped by the subsystem or pathway that their identifiers have in BiGG, VMH, KEGG or MetaCyc, so a group may be only a fragment of its pathway.

Subsystems (reactions, genes):
- Reactions with no subsystem: 197, 165
- Transport: 48, 53
- Exchange and demand reactions: 42, 0
- Purine metabolism: 29, 24
- Fatty acid biosynthesis: 25, 24
- Pyrimidine metabolism: 25, 20
- Fatty acid elongation: 18, 22
- Glycine, serine and threonine metabolism: 17, 18
- Phenylalanine, tyrosine and tryptophan biosynthesis: 12, 11
- Valine, leucine and isoleucine degradation: 12, 28
- Arginine and proline metabolism: 11, 7
- Cysteine and methionine metabolism: 9, 8
- Terpenoid backbone biosynthesis: 9, 6
- Histidine metabolism: 9, 7
- Pantothenate and CoA biosynthesis: 9, 7
- Glycolysis / Gluconeogenesis: 8, 10
- Galactose metabolism: 8, 7
- Porphyrin and chlorophyll metabolism: 8, 8
- Valine, leucine and isoleucine biosynthesis: 7, 4
- Alanine, aspartate and glutamate metabolism: 6, 9
- Lysine biosynthesis: 6, 5
- Streptomycin biosynthesis: 5, 5
- Citrate cycle (TCA cycle): 5, 4
- Pentose phosphate pathway: 5, 5
- Pyruvate metabolism: 5, 5
- One carbon pool by folate: 5, 3
- Peptidoglycan biosynthesis: 5, 3
- Glyoxylate and dicarboxylate metabolism: 5, 4
- Glycerophospholipid metabolism: 4, 4
- Nicotinate and nicotinamide metabolism: 4, 3
- Vitamin B6 metabolism: 4, 2
- Ubiquinone and other terpenoid-quinone biosynthesis: 4, 5
- Lysine degradation: 3, 15
- Riboflavin metabolism: 3, 2
- Folate biosynthesis: 3, 2
- Amino sugar and nucleotide sugar metabolism: 3, 5
- Fatty Acid Degradation: 3, 22
- D-Glutamine and D-glutamate metabolism: 2, 2
- Methane metabolism: 2, 3
- Propanoate metabolism: 2, 3
- D-Alanine metabolism: 2, 2
- Inositol phosphate metabolism: 2, 1
- beta-Alanine metabolism: 2, 2
- Glycerolipid metabolism: 2, 4
- Carbon fixation in photosynthetic organisms: 2, 2
- Nitrogen metabolism: 2, 2
- Benzoate degradation: 2, 2
- Thiamine metabolism: 1, 1
- Aminobenzoate degradation: 1, 1
- Phenylalanine metabolism: 1, 1
- Selenocompound metabolism: 1, 1
- Taurine and hypotaurine metabolism: 1, 1
- Butanoate metabolism: 1, 1
- Glutathione metabolism: 1, 4
- superpathway of phospholipid biosynthesis I (bacteria): 1, 3
- Sulfur metabolism: 1, 1
- ATP biosynthesis: 1, 5
- Butirosin and neomycin biosynthesis: 1, 1
- superpathway of histidine, purine, and pyrimidine biosynthesis: 1, 1
- Synthesis and degradation of ketone bodies: 1, 1
- Biotin metabolism: 1, 1
- Tryptophan metabolism: 1, 1
- aerobic respiration I (cytochrome c): 1, 3
- enterobacterial common antigen biosynthesis: 1, 1
- rubber biosynthesis: 1, 1
- Fructose and mannose metabolism: 1, 1
- Carbon fixation pathways in prokaryotes: 1, 3
- (aminomethyl)phosphonate degradation: 1, 1
- acetoin degradation: 1, 3
- aminopropanol phosphate biosynthesis II: 1, 0
- Tropane, piperidine and pyridine alkaloid biosynthesis: 1, 0

Biomass reaction GramNegativeBiomass auto biomass: 0.010648 Dianteisoheptadecanoylphosphatidylglycerol + 0.00309647 FAD + 0.00309647 2-Demethylmenaquinone 8 + 0.241799 L-Isoleucine + 0.50987 Glycine + 0.010648 Diisoheptadecanoylphosphatidylethanolamine + 0.00309647 NADP + 0.427934 L-Alanine + Protein biosynthesis + 0.0761465 L-Cysteine + 0.010648 Diisoheptadecanoylphosphatidylglycerol + 0.00309647 Zn2+ + 0.0250106 core oligosaccharide lipid A + 35.5403 H2O + 0.127801 L-Methionine + 0.154519 L-Phenylalanine + 0.0160207 dGTP + 0.0250106 Peptidoglycan polymer (n subunits) + 0.120677 L-Tyrosine + 0.00309647 CoA + 0.010648 Dianteisoheptadecanoylphosphatidylethanolamine + 0.00309647 Siroheme + 0.135407 GTP + 0.00309647 Cl- + 0.00309647 5-Methyltetrahydrofolate + 0.184355 L-Proline + 0.0908319 UTP + 0.00309647 Tetrahydrofolate + 0.00309647 Cu2+ + 0.352233 L-Valine + 0.010648 Stearoylcardiolipin (B. subtilis) + 0.00309647 10-Formyltetrahydrofolate + 0.375389 L-Leucine + 0.00309647 Spermidine + 0.00309647 Mn2+ + 0.00309647 Mg + 0.200831 L-Aspartate + 0.211073 L-Threonine + 0.285438 L-Lysine + 0.00309647 Putrescine + 0.00309647 Sulfate + 0.010648 Phosphatidylglycerol dioctadecanoyl + 0.010648 Isoheptadecanoylcardiolipin (B. subtilis) + 0.0792636 L-Histidine + 0.0472019 L-Tryptophan + RNA transcription + 0.00309647 TPP + 0.200831 L-Asparagine + 0.0250106 Bactoprenyl diphosphate + 0.179456 L-Serine + 0.219088 L-Glutamine + DNA replication + 0.00309647 Riboflavin + 0.00309647 Ca2+ + 0.0160207 dCTP + 0.00309647 Fe2+ + 0.010648 Anteisoheptadecanoylcardiolipin (B. subtilis) + 0.00309647 GSH + 0.00309647 Pyridoxal phosphate + 0.00309647 NAD + 0.00309647 Calomide + 0.00309647 Menaquinone 8 + 0.0160207 TTP + 0.00309647 Co2+ + 0.00309647 K+ + 0.0160207 dATP + 0.00309647 Ubiquinone-8 + 40.1102 ATP + 0.00309647 fe3 + 0.00309647 ACP + 0.00309647 S-Adenosyl-L-methionine + 0.0841036 CTP + 0.010648 phosphatidylethanolamine dioctadecanoyl + 0.246697 L-Arginine + 0.00309647 Heme + 0.219088 L-Glutamate => 40 ADP + 0.0250106 Peptidoglycan polymer (n-1 subunits) + 0.00309647 Dimethylbenzimidazole + 40 H+ + 0.00309647 Cobinamide + 0.00309647 apo-ACP + Biomass + 0.484601 PPi + 39.9969 Phosphate